A KEGG organism pathway
Organism: Clostridium botulinum A2 (Prokaryotes > Bacteria > Clostridia > Clostridium)
Genes are placed on KEGG's reference pathway by orthology. The organism may not use every step.

[Reactions]
* L-Aspartate => 4-Phospho-L-aspartate. ATP + L-Aspartate <=> ADP + 4-Phospho-L-aspartate (R00480, EC 2.7.2.4). Catalysed by aspartate kinase: dapG (CLM_2702), CLM_1881, lysC (CLM_3781).
* Pyruvate + L-Aspartate 4-semialdehyde => (2S,4S)-4-Hydroxy-2,3,4,5-tetrahydrodipicolinate. L-Aspartate 4-semialdehyde + Pyruvate <=> (2S,4S)-4-Hydroxy-2,3,4,5-tetrahydrodipicolinate + H2O (R10147, EC 4.3.3.7). Catalysed by 4-hydroxy-tetrahydrodipicolinate synthase: dapA (CLM_3565).
* (2S,4S)-4-Hydroxy-2,3,4,5-tetrahydrodipicolinate => 2,3,4,5-Tetrahydrodipicolinate. 2,3,4,5-Tetrahydrodipicolinate + NAD+ + H2O <=> (2S,4S)-4-Hydroxy-2,3,4,5-tetrahydrodipicolinate + NADH + H+ (R04198, EC 1.17.1.8). Catalysed by 4-hydroxy-tetrahydrodipicolinate reductase: dapB (CLM_0942), dapB (CLM_3566).
* (2S,4S)-4-Hydroxy-2,3,4,5-tetrahydrodipicolinate => 2,3,4,5-Tetrahydrodipicolinate. 2,3,4,5-Tetrahydrodipicolinate + NADP+ + H2O <=> (2S,4S)-4-Hydroxy-2,3,4,5-tetrahydrodipicolinate + NADPH + H+ (R04199, EC 1.17.1.8). Catalysed by 4-hydroxy-tetrahydrodipicolinate reductase: dapB.

[Other genes on the map]
* asd (CLM_3564): aspartate-semialdehyde dehydrogenase [K00133; EC 1.2.1.11]

Name of this pathway: Monobactam biosynthesis - Clostridium botulinum A2
KEGG pathway cby00261
Class: Metabolism > Biosynthesis of other secondary metabolites
